Cardiolipin Biosynthesis CL(22:5(7Z,10Z,13Z,16Z,19Z)/18:1(9Z)/22:6(4Z,7Z,10Z,13Z,16Z,19Z)/18:0) (SMP0241588)

Organism: Homo sapiens
Category: Metabolite Pathway / Metabolic

Reactions among these elements:
1. Dihydroxyacetone phosphate + NADH => Glycerol 3-phosphate + NAD; enzyme: Glycerol-3-phosphate dehydrogenase [NAD(+)], cytoplasmic (GPD1)
2. Clupanodonoyl-CoA + Glycerol 3-phosphate => Coenzyme A + LysoPA(22:5(7Z,10Z,13Z,16Z,19Z)/0:0); enzyme: Glycerol-3-phosphate acyltransferase (GPAM)
3. LysoPA(22:5(7Z,10Z,13Z,16Z,19Z)/0:0) + Oleoyl-CoA => PA(22:5(7Z,10Z,13Z,16Z,19Z)/18:1(9Z)) + Coenzyme A; enzyme: 1-Acyl-sn-glycerol-3-phosphate acyltransferase epsilon (AGPAT5)
4. Cytidine triphosphate + PA(22:5(7Z,10Z,13Z,16Z,19Z)/18:1(9Z)) => Pyrophosphate + CDP-DG(22:5(7Z,10Z,13Z,16Z,19Z)/18:1(9Z)); enzyme: Phosphatidate cytidylyltransferase 2 (CDS2)
5. CDP-DG(22:5(7Z,10Z,13Z,16Z,19Z)/18:1(9Z)) + Glycerol 3-phosphate => PGP(22:5(7Z,10Z,13Z,16Z,19Z)/18:1(9Z)) + Cytidine monophosphate; enzyme: CDP-diacylglycerol--glycerol-3-phosphate 3-phosphatidyltransferase, mitochondrial (PGS1)

Proteins:
Glycerol-3-phosphate dehydrogenase [NAD(+)], cytoplasmic (GPD1, P21695); 1-Acyl-sn-glycerol-3-phosphate acyltransferase epsilon (AGPAT5, Q9NUQ2); Phosphatidate cytidylyltransferase 2 (CDS2, O95674); CDP-diacylglycerol--glycerol-3-phosphate 3-phosphatidyltransferase, mitochondrial (PGS1, Q32NB8); Phosphatidylglycerophosphatase and protein-tyrosine phosphatase 1 (PTPMT1, Q8WUK0); Cardiolipin synthase (CRLS1, Q9UJA2); Glycerol-3-phosphate acyltransferase

Genes in the diagram:
GPAM

Metabolites:
CDP-DG(22:5(7Z,10Z,13Z,16Z,19Z)/18:1(9Z)); CDP-DG(22:6(4Z,7Z,10Z,13Z,16Z,19Z)/18:0); Clupanodonoyl-CoA; Coenzyme A; Cytidine monophosphate; Cytidine triphosphate; Dihydroxyacetone phosphate; Glycerol 3-phosphate; Hydrogen Ion; LysoPA(22:5(7Z,10Z,13Z,16Z,19Z)/0:0); NAD; NADH; Oleoyl-CoA; PA(22:5(7Z,10Z,13Z,16Z,19Z)/18:1(9Z)); PG(16:0/16:0); PGP(22:5(7Z,10Z,13Z,16Z,19Z)/18:1(9Z)); Phosphate; Pyrophosphate; Water

Description:
Cardiolipin (CL) is an important component of the inner mitochondrial membrane where it constitutes about 20% of the total lipid composition. It is essential for the optimal function of numerous enzymes that are involved in mitochondrial energy metabolism (Wikipedia). Cardiolipin biosynthesis occurs mainly in the mitochondria, but there also exists an alternative synthesis route for CDP-diacylglycerol that takes place in the endoplasmic reticulum. This second route may supplement this pathway. All membrane-localized enzymes are coloured dark green in the image. First, dihydroxyacetone phosphate (or glycerone phosphate) from glycolysis is used by the cytosolic enzyme glycerol-3-phosphate dehydrogenase [NAD(+)] to synthesize sn-glycerol 3-phosphate. Second, the mitochondrial outer membrane enzyme glycerol-3-phosphate acyltransferase esterifies an acyl-group to the sn-1 position of sn-glycerol 3-phosphate to form 1-acyl-sn-glycerol 3-phosphate (lysophosphatidic acid or LPA). Third, the enzyme 1-acyl-sn-glycerol-3-phosphate acyltransferase converts LPA into phosphatidic acid (PA or 1,2-diacyl-sn-glycerol 3-phosphate) by esterifying an acyl-group to the sn-2 position of the glycerol backbone. PA is then transferred to the inner mitochondrial membrane to continue cardiolipin synthesis. Fourth, magnesium-dependent phosphatidate cytidylyltransferase catalyzes the conversion of PA into CDP-diacylglycerol. Fifth, CDP-diacylglycerol--glycerol-3-phosphate 3-phosphatidyltransferase synthesizes phosphatidylglycerophosphate (PGP). Sixth, phosphatidylglycerophosphatase and protein-tyrosine phosphatase dephosphorylates PGP to form phosphatidylglycerol (PG). Last, cardiolipin synthase catalyzes the synthesis of cardiolipin by transferring a phosphatidyl group from a second CDP-diacylglycerol to PG. It requires a divalent metal cation cofactor.

References:
PMID 16678169, PMID 21173190, PMID 22409430, PMID 18238778, PMID 16460752, PMID 24549054, PMID 7772607, PMID 14702039, PMID 17974005